Glycerolipid metabolism in Brucella melitensis biotype 2 (strain ATCC 23457)
Subsystem of Path2Models BMID000000141914, a genome-scale metabolic model of Brucella melitensis biotype 2 (strain ATCC 23457). It holds 8 reactions and 23 genes.
The model assigns no subsystems; reactions are grouped by the KEGG pathway of their KEGG reaction, so a group may be only a fragment of its pathway. Arrows are two-way because the pipeline did not curate directions.

1. ATP:glycerone phosphotransferase (MNXR1537_i), EC 2.7.1.29
   H(+) + ADP + glycerone phosphate <-> ATP + glycerone  (intracellular)
   Genes: BMEA_A1677 or BMEA_A1678 or BMEA_A1679 or BMEA_A1680 or MetaCyc_GJOX_1632_MONOMER or MetaCyc_GJOX_1633_MONOMER or MetaCyc_GJOX_1634_MONOMER or MetaCyc_GJOX_1635_MONOMER

2. glycerol:NAD+ 2-oxidoreductase (MNXR2755_i), EC 1.1.1.1, 1.1.1.14, 1.1.1.287, 1.1.1.6, 1.1.99.22
   H(+) + NADH(2-) + glycerone <-> NAD(+) + alditol  (intracellular)

3. D-Glyceraldehyde:NAD+ oxidoreductase (MNXR2740_i), EC 1.2.1.3
   H2O + D-glyceraldehyde + NAD(+) <-> 2 H(+) + NADH(2-) + D-glycerate  (intracellular)
   Genes: BMEA_A0211 or BMEA_A0217 or BMEA_B0646 or BMEA_B0890 or BMEA_B0999

4. propane-1,3-diol:NAD+ 1-oxidoreductase (MNXR7174_i), EC 1.1.1.202
   H(+) + NADH(2-) + 3-hydroxypropanal <-> propane-1,3-diol + NAD(+)  (intracellular)
   Genes: MetaCyc_GJOX_2875_MONOMER

5. acyl-CoA:1-acyl-sn-glycerol-3-phosphate 2-O-acyltransferase (MNXR7806_i), EC 2.3.1.51
   a 1,2-diacylglycerol-3-phosphate + CoA <-> 1-acyl-sn-glycerol 3-phosphate + acyl-CoA  (intracellular)
   Genes: BMEA_A2053 or BMEA_A2212 or MetaCyc_GJOX_2154_MONOMER

6. acyl-CoA:sn-glycerol-3-phosphate 1-O-acyltransferase (MNXR6027_i), EC 2.3.1.15
   CoA + 1-acyl-sn-glycerol 3-phosphate <-> acyl-CoA + sn-glycerol 3-phosphate(2-)  (intracellular)
   Genes: BMEA_A0814 or BMEA_B0576 or MetaCyc_GJOX_2747_MONOMER or MetaCyc_GJOX_786_MONOMER

7. ATP:1,2-diacylglycerol 3-phosphotransferase (MNXR1417_i), EC 2.7.1.107
   H(+) + a 1,2-diacylglycerol-3-phosphate + ADP <-> ATP + 1,2-diacyl-sn-glycerol  (intracellular)
   Genes: BMEA_A1055 or MetaCyc_GJOX_1024_MONOMER

8. 1,2-diacyl-sn-glycerol 3-phosphate phosphohydrolase (MNXR4097_i), EC 3.1.3.4, 3.1.3.81
   1,2-diacyl-sn-glycerol + phosphate <-> a 1,2-diacylglycerol-3-phosphate + H2O  (intracellular)
   Genes: BMEA_A1055